AGORA2 Mycobacterium abscessus 3A 0930 S: Starch and sucrose metabolism
Organism: Mycobacterium abscessus 3A 0930 S
4 reactions and 5 genes.
Reactions are grouped by the subsystem they have in other AGORA2 strains.

1. glycogen phosphorylase
   Glycogen + hydrogenphosphate => D-Glucose 1-phosphate  (cytoplasm)
   Genes: HJ92_RS18335 or HJ92_RS20250
   MetaNetX MNXR93939

2. Alpha-Glucosidase, EC 3.2.1.20
   Water + Maltose => 2 D-glucose  (cytoplasm)
   Genes: HJ92_RS19385
   KEGG R00028; MetaNetX MNXR101350

3. alpha,alpha-trehalose-phosphate synthase (UDP-forming), EC 2.4.1.15
   D-Glucose 6-phosphate + UDPglucose => proton + alpha,alpha-Trehalose 6-phosphate + UDP  (cytoplasm)
   Genes: HJ92_RS04805
   MetaNetX MNXR69996

4. trehalose-phosphatase, EC 3.1.3.12
   Water + alpha,alpha-Trehalose 6-phosphate => hydrogenphosphate + Trehalose  (cytoplasm)
   Genes: HJ92_RS14075
   MetaNetX MNXR5121